ecMouseGEM (ecModels, model): Beta oxidation of branched-chain fatty acids (mitochondrial)
Organism: an organism that the file does not name
19 reactions and 10 genes.

- 4(R),8-dimethyl-nonanoyl-CoA + FAD => pmet_MA-R03522 in the mitochondria. (arm), encoded by Acadl or Acadm.
- 5.144e-05 prot_P51174 [cytosol] + pmet_MA-R03522 [mitochondria] => 4(R),8-dimethyl-trans-2-nonenoyl-CoA [mitochondria] + FADH2 [mitochondria]. (No1), encoded by Acadl.
- 4(R),8-dimethyl-trans-2-nonenoyl-CoA [mitochondria] + H2O [mitochondria] + 4.9017e-08 prot_Q8BH95 [cytosol] + 4.9017e-08 prot_Q8BMS1 [cytosol] + 4.9017e-08 prot_Q9DBM2 [cytosol] => 3(S)-hydroxy-4(R),8-dimethyl-nonanoyl-CoA [mitochondria]. (No1), encoded by Echs1 and Ehhadh and Hadha.
- 3(S)-hydroxy-4(R),8-dimethyl-nonanoyl-CoA [mitochondria] + NAD+ [mitochondria] + 1.5288e-07 prot_Q8BMS1 [cytosol] + 1.5288e-07 prot_O08756 [cytosol] + 1.5288e-07 prot_Q61425 [cytosol] => 3-oxo-4(R),8-dimethyl-nonanoyl-CoA [mitochondria] + H+ [mitochondria] + NADH [mitochondria]. (No1), encoded by Hadh and Hadha and Hsd17b10.
- 3-oxo-4(R),8-dimethyl-nonanoyl-CoA [mitochondria] + CoA [mitochondria] + 1.8769e-05 prot_Q8BMS1 [cytosol] + 1.8769e-05 prot_Q8BWT1 [cytosol] + 1.8769e-05 prot_Q99JY0 [cytosol] => 2(R),6-dimethyl-heptanoyl-CoA [mitochondria] + acetyl-CoA [mitochondria]. (No1), encoded by Acaa2 and Hadha and Hadhb.
- 2(R),6-dimethyl-heptanoyl-CoA [mitochondria] + 4.5612e-06 prot_O09174 [cytosol] => 2(S),6-dimethyl-heptanoyl-CoA [mitochondria]. (No1), encoded by Amacr.
- 2(S),6-dimethyl-heptanoyl-CoA + FAD => pmet_MA-R03527 in the mitochondria. (arm), encoded by Acadl or Acadm.
- 5.144e-05 prot_P51174 [cytosol] + pmet_MA-R03527 [mitochondria] => 2,6-dimethyl-trans-2-heptenoyl-CoA [mitochondria] + FADH2 [mitochondria]. (No1), encoded by Acadl.
- 2,6-dimethyl-trans-2-heptenoyl-CoA [mitochondria] + H2O [mitochondria] + 4.9017e-08 prot_Q8BH95 [cytosol] + 4.9017e-08 prot_Q8BMS1 [cytosol] + 4.9017e-08 prot_Q9DBM2 [cytosol] => 3(S)-hydroxy-2(S),6-dimethyl-heptanoyl-CoA [mitochondria]. (No1), encoded by Echs1 and Ehhadh and Hadha.
- 3(S)-hydroxy-2(S),6-dimethyl-heptanoyl-CoA [mitochondria] + NAD+ [mitochondria] + 1.5288e-07 prot_Q8BMS1 [cytosol] + 1.5288e-07 prot_O08756 [cytosol] + 1.5288e-07 prot_Q61425 [cytosol] => 3-oxo-(2S)-methylisocapryloyl-CoA [mitochondria] + H+ [mitochondria] + NADH [mitochondria]. (No1), encoded by Hadh and Hadha and Hsd17b10.
- 3-oxo-(2S)-methylisocapryloyl-CoA [mitochondria] + CoA [mitochondria] + 1.8769e-05 prot_Q8BMS1 [cytosol] + 1.8769e-05 prot_Q8BWT1 [cytosol] + 1.8769e-05 prot_Q99JY0 [cytosol] => 4-methyl-pentanoyl-CoA [mitochondria] + propanoyl-CoA [mitochondria]. (No1), encoded by Acaa2 and Hadha and Hadhb.
- 4-methyl-pentanoyl-CoA + FAD => pmet_MA-R03531 in the mitochondria. (arm), encoded by Acadl or Acadm.
- 5.144e-05 prot_P51174 [cytosol] + pmet_MA-R03531 [mitochondria] => 4-methyl-trans-2-pentenoyl-CoA [mitochondria] + FADH2 [mitochondria]. (No1), encoded by Acadl.
- 4-methyl-trans-2-pentenoyl-CoA [mitochondria] + H2O [mitochondria] + 4.9017e-08 prot_Q8BH95 [cytosol] + 4.9017e-08 prot_Q8BMS1 [cytosol] + 4.9017e-08 prot_Q9DBM2 [cytosol] => 3(S)-hydroxy-4-methyl-pentanoyl-CoA [mitochondria]. (No1), encoded by Echs1 and Ehhadh and Hadha.
- 3(S)-hydroxy-4-methyl-pentanoyl-CoA [mitochondria] + NAD+ [mitochondria] + 1.5288e-07 prot_Q8BMS1 [cytosol] + 1.5288e-07 prot_O08756 [cytosol] + 1.5288e-07 prot_Q61425 [cytosol] => 3-oxo-4-methyl-pentanoyl-CoA [mitochondria] + H+ [mitochondria] + NADH [mitochondria]. (No1), encoded by Hadh and Hadha and Hsd17b10.
- 3-oxo-4-methyl-pentanoyl-CoA [mitochondria] + CoA [mitochondria] + 1.8769e-05 prot_Q8BMS1 [cytosol] + 1.8769e-05 prot_Q8BWT1 [cytosol] + 1.8769e-05 prot_Q99JY0 [cytosol] => acetyl-CoA [mitochondria] + isobutyryl-CoA [mitochondria]. (No1), encoded by Acaa2 and Hadha and Hadhb.
- 7.7809e-06 prot_P45952 [cytosol] + pmet_MA-R03531 [mitochondria] => 4-methyl-trans-2-pentenoyl-CoA [mitochondria] + FADH2 [mitochondria]. (No2), encoded by Acadm.
- 7.7809e-06 prot_P45952 [cytosol] + pmet_MA-R03527 [mitochondria] => 2,6-dimethyl-trans-2-heptenoyl-CoA [mitochondria] + FADH2 [mitochondria]. (No2), encoded by Acadm.
- 7.7809e-06 prot_P45952 [cytosol] + pmet_MA-R03522 [mitochondria] => 4(R),8-dimethyl-trans-2-nonenoyl-CoA [mitochondria] + FADH2 [mitochondria]. (No2), encoded by Acadm.